One subsystem of ecModel_batch (SysBioChalmers/EnzymeConstrained_humanModels), a genome-scale metabolic model of Homo sapiens: 126 reactions and 2 genes.

reaction | equation | compartment | EC | gene rule | PMID
HMR_3537 | cholesterol-ester pool -> 0.0001 cholesterol-ester-10,13,16,19-docosa + 0.0001 cholesterol-ester-10,13,16-docosa + 0.0001 cholesterol-ester-10-hepta + 0.0001 cholesterol-ester-11,14,17-eico + 0.0001 cholesterol-ester-11,14-eicosa + 0.0001 cholesterol-ester-11-docose + 0.0001 cholesterol-ester-11-eico + 0.0001 cholesterol-ester-12,15,18,21-tetracosa + 0.0001 cholesterol-ester-13,16,19-doco + 0.0001 cholesterol-ester-13,16-docosa + 0.0001 cholesterol-ester-13-docose + 0.0001 cholesterol-ester-13-eicose + 0.0001 cholesterol-ester-13-octade + 0.0001 cholesterol-ester-15-tetra + 0.0041 cholesterol-ester-4,7,10,13,16,19-doco + 0.0001 cholesterol-ester-4,7,10,13,16-docosa + 0.0071 cholesterol-ester-5,8,11,14,17-eico + 0.0001 cholesterol-ester-5,8,11-eico + 0.0001 cholesterol-ester-5-tetra + 0.0001 cholesterol-ester-6,9,12,15,18,21-tetra + 0.0001 cholesterol-ester-6,9,12,15,18-tetraco + 0.0001 cholesterol-ester-6,9,12,15-octa + 0.0001 cholesterol-ester-6,9-octa + 0.0001 cholesterol-ester-7,10,13,16,19-docosa + 0.0001 cholesterol-ester-7,10,13,16-docosa + 0.0406 cholesterol-ester-7-hexa + 0.0001 cholesterol-ester-7-octade + 0.0001 cholesterol-ester-7-tetrade + 0.0001 cholesterol-ester-8,11,14,17-eico + 0.0001 cholesterol-ester-8,11-eico + 0.0001 cholesterol-ester-9,12,15,18,21-tetra + 0.0001 cholesterol-ester-9,12,15,18-tetraco + 0.0001 cholesterol-ester-9-eicose + 0.0001 cholesterol-ester-9-heptade + 0.0001 cholesterol-ester-9-octa + 0.0001 cholesterol-ester-9-tetrade + 0.0518 cholesterol-ester-arach + 0.0001 cholesterol-ester-cis-vac + 0.005 cholesterol-ester-dihomo-gamma + 0.0001 cholesterol-ester-docosa + 0.0001 cholesterol-ester-eico + 0.0001 cholesterol-ester-gamma-lin + 0.0001 cholesterol-ester-heneico + 0.0001 cholesterol-ester-hepta + 0.0001 cholesterol-ester-hexacosa + 0.0001 cholesterol-ester-hexecose + 0.0001 cholesterol-ester-laur + 0.5254 cholesterol-ester-lin + 0.0061 cholesterol-ester-linolen + 0.0081 cholesterol-ester-myrist + 0.0001 cholesterol-ester-nanode + 0.1958 cholesterol-ester-ol + 0.138 cholesterol-ester-palm + 0.0001 cholesterol-ester-palmn + 0.0001 cholesterol-ester-penta + 0.0132 cholesterol-ester-stea + 0.0001 cholesterol-ester-tetraco + 0.0001 cholesterol-ester-trico + 0.0001 cholesterol-ester-tridec | lysosome | - | - | -
(No1) | cholesterol-ester-4,7,10,13,16,19-doco [lysosome] + H2O [lysosome] + 6.7022e-07 prot_P38571 [extracellular] -> cholesterol [lysosome] + DHA [lysosome] + H+ [lysosome] | several | - | LIPA | -
(No1) | cholesterol-ester-5,8,11,14,17-eico [lysosome] + H2O [lysosome] + 6.7022e-07 prot_P38571 [extracellular] -> cholesterol [lysosome] + EPA [lysosome] + H+ [lysosome] | several | - | LIPA | -
(No1) | cholesterol-ester-7-hexa [lysosome] + H2O [lysosome] + 6.7022e-07 prot_P38571 [extracellular] -> 7-palmitoleic acid [lysosome] + cholesterol [lysosome] + H+ [lysosome] | several | - | LIPA | -
(No1) | cholesterol-ester-arach [lysosome] + H2O [lysosome] + 6.7022e-07 prot_P38571 [extracellular] -> arachidonate [lysosome] + cholesterol [lysosome] + H+ [lysosome] | several | - | LIPA | -
(No1) | cholesterol-ester-dihomo-gamma [lysosome] + H2O [lysosome] + 6.7022e-07 prot_P38571 [extracellular] -> cholesterol [lysosome] + dihomo-gamma-linolenate [lysosome] + H+ [lysosome] | several | - | LIPA | -
(No1) | cholesterol-ester-lin [lysosome] + H2O [lysosome] + 6.7022e-07 prot_P38571 [extracellular] -> cholesterol [lysosome] + H+ [lysosome] + linoleate [lysosome] | several | - | LIPA | -
(No1) | cholesterol-ester-linolen [lysosome] + H2O [lysosome] + 6.7022e-07 prot_P38571 [extracellular] -> cholesterol [lysosome] + H+ [lysosome] + linolenate [lysosome] | several | - | LIPA | -
(No1) | cholesterol-ester-myrist [lysosome] + H2O [lysosome] + 6.7022e-07 prot_P38571 [extracellular] -> cholesterol [lysosome] + H+ [lysosome] + myristic acid [lysosome] | several | - | LIPA | -
(No1) | cholesterol-ester-ol [lysosome] + H2O [lysosome] + 6.7022e-07 prot_P38571 [extracellular] -> cholesterol [lysosome] + H+ [lysosome] + oleate [lysosome] | several | - | LIPA | -
(No1) | cholesterol-ester-palm [lysosome] + H2O [lysosome] + 6.7022e-07 prot_P38571 [extracellular] -> cholesterol [lysosome] + H+ [lysosome] + palmitate [lysosome] | several | - | LIPA | -
(No1) | cholesterol-ester-stea [lysosome] + H2O [lysosome] + 6.7022e-07 prot_P38571 [extracellular] -> cholesterol [lysosome] + H+ [lysosome] + stearate [lysosome] | several | - | LIPA | -
(No1) | cholesterol [endoplasmic reticulum] + lauroyl-CoA [endoplasmic reticulum] + 2.69e-08 prot_P35610 [extracellular] -> cholesterol-ester-laur [endoplasmic reticulum] + CoA [endoplasmic reticulum] | several | - | SOAT1 | -
(No1) | cholesterol-ester-laur [endoplasmic reticulum] + H2O [endoplasmic reticulum] + 6.7022e-07 prot_P38571 [extracellular] -> cholesterol [endoplasmic reticulum] + H+ [endoplasmic reticulum] + lauric acid [endoplasmic reticulum] | several | - | LIPA | -
(No1) | cholesterol [endoplasmic reticulum] + tridecanoyl-CoA [endoplasmic reticulum] + 2.69e-08 prot_P35610 [extracellular] -> cholesterol-ester-tridec [endoplasmic reticulum] + CoA [endoplasmic reticulum] | several | - | SOAT1 | -
(No1) | cholesterol-ester-tridec [endoplasmic reticulum] + H2O [endoplasmic reticulum] + 6.7022e-07 prot_P38571 [extracellular] -> cholesterol [endoplasmic reticulum] + H+ [endoplasmic reticulum] + tridecylic acid [endoplasmic reticulum] | several | - | LIPA | -
(No1) | cholesterol [endoplasmic reticulum] + myristoyl-CoA [endoplasmic reticulum] + 2.69e-08 prot_P35610 [extracellular] -> cholesterol-ester-myrist [endoplasmic reticulum] + CoA [endoplasmic reticulum] | several | - | SOAT1 | -
(No1) | cholesterol-ester-myrist [endoplasmic reticulum] + H2O [endoplasmic reticulum] + 6.7022e-07 prot_P38571 [extracellular] -> cholesterol [endoplasmic reticulum] + H+ [endoplasmic reticulum] + myristic acid [endoplasmic reticulum] | several | - | LIPA | -
(No1) | (9E)-tetradecenoyl-CoA [endoplasmic reticulum] + cholesterol [endoplasmic reticulum] + 2.69e-08 prot_P35610 [extracellular] -> cholesterol-ester-9-tetrade [endoplasmic reticulum] + CoA [endoplasmic reticulum] | several | - | SOAT1 | -
(No1) | cholesterol-ester-9-tetrade [endoplasmic reticulum] + H2O [endoplasmic reticulum] + 6.7022e-07 prot_P38571 [extracellular] -> (9E)-tetradecenoic acid [endoplasmic reticulum] + cholesterol [endoplasmic reticulum] + H+ [endoplasmic reticulum] | several | - | LIPA | -
(No1) | (7Z)-tetradecenoyl-CoA [endoplasmic reticulum] + cholesterol [endoplasmic reticulum] + 2.69e-08 prot_P35610 [extracellular] -> cholesterol-ester-7-tetrade [endoplasmic reticulum] + CoA [endoplasmic reticulum] | several | - | SOAT1 | -
(No1) | cholesterol-ester-7-tetrade [endoplasmic reticulum] + H2O [endoplasmic reticulum] + 6.7022e-07 prot_P38571 [extracellular] -> (7Z)-tetradecenoic acid [endoplasmic reticulum] + cholesterol [endoplasmic reticulum] + H+ [endoplasmic reticulum] | several | - | LIPA | -
(No1) | 5-tetradecenoyl-CoA [endoplasmic reticulum] + cholesterol [endoplasmic reticulum] + 2.69e-08 prot_P35610 [extracellular] -> cholesterol-ester-5-tetra [endoplasmic reticulum] + CoA [endoplasmic reticulum] | several | - | SOAT1 | -
(No1) | cholesterol-ester-5-tetra [endoplasmic reticulum] + H2O [endoplasmic reticulum] + 6.7022e-07 prot_P38571 [extracellular] -> cholesterol [endoplasmic reticulum] + H+ [endoplasmic reticulum] + physeteric acid [endoplasmic reticulum] | several | - | LIPA | -
(No1) | cholesterol [endoplasmic reticulum] + pentadecanoyl-CoA [endoplasmic reticulum] + 2.69e-08 prot_P35610 [extracellular] -> cholesterol-ester-penta [endoplasmic reticulum] + CoA [endoplasmic reticulum] | several | - | SOAT1 | -
(No1) | cholesterol-ester-penta [endoplasmic reticulum] + H2O [endoplasmic reticulum] + 6.7022e-07 prot_P38571 [extracellular] -> cholesterol [endoplasmic reticulum] + H+ [endoplasmic reticulum] + pentadecylic acid [endoplasmic reticulum] | several | - | LIPA | -
(No1) | cholesterol [endoplasmic reticulum] + palmitoyl-CoA [endoplasmic reticulum] + 2.69e-08 prot_P35610 [extracellular] -> cholesterol-ester-palm [endoplasmic reticulum] + CoA [endoplasmic reticulum] | several | - | SOAT1 | -
(No1) | cholesterol-ester-palm [endoplasmic reticulum] + H2O [endoplasmic reticulum] + 6.7022e-07 prot_P38571 [extracellular] -> cholesterol [endoplasmic reticulum] + H+ [endoplasmic reticulum] + palmitate [endoplasmic reticulum] | several | - | LIPA | -
(No1) | 7-hexadecenoyl-CoA [endoplasmic reticulum] + cholesterol [endoplasmic reticulum] + 2.69e-08 prot_P35610 [extracellular] -> cholesterol-ester-7-hexa [endoplasmic reticulum] + CoA [endoplasmic reticulum] | several | - | SOAT1 | -
(No1) | cholesterol-ester-7-hexa [endoplasmic reticulum] + H2O [endoplasmic reticulum] + 6.7022e-07 prot_P38571 [extracellular] -> 7-palmitoleic acid [endoplasmic reticulum] + cholesterol [endoplasmic reticulum] + H+ [endoplasmic reticulum] | several | - | LIPA | -
(No1) | cholesterol [endoplasmic reticulum] + palmitoleoyl-CoA [endoplasmic reticulum] + 2.69e-08 prot_P35610 [extracellular] -> cholesterol-ester-palmn [endoplasmic reticulum] + CoA [endoplasmic reticulum] | several | - | SOAT1 | -
(No1) | cholesterol-ester-palmn [endoplasmic reticulum] + H2O [endoplasmic reticulum] + 6.7022e-07 prot_P38571 [extracellular] -> cholesterol [endoplasmic reticulum] + palmitolate [endoplasmic reticulum] | several | - | LIPA | -
(No1) | cholesterol [endoplasmic reticulum] + heptadecanoyl-CoA [endoplasmic reticulum] + 2.69e-08 prot_P35610 [extracellular] -> cholesterol-ester-hepta [endoplasmic reticulum] + CoA [endoplasmic reticulum] | several | - | SOAT1 | -
(No1) | cholesterol-ester-hepta [endoplasmic reticulum] + H2O [endoplasmic reticulum] + 6.7022e-07 prot_P38571 [extracellular] -> cholesterol [endoplasmic reticulum] + H+ [endoplasmic reticulum] + margaric acid [endoplasmic reticulum] | several | - | LIPA | -
(No1) | (10Z)-heptadecenoyl-CoA [endoplasmic reticulum] + cholesterol [endoplasmic reticulum] + 2.69e-08 prot_P35610 [extracellular] -> cholesterol-ester-10-hepta [endoplasmic reticulum] + CoA [endoplasmic reticulum] | several | - | SOAT1 | -
(No1) | cholesterol-ester-10-hepta [endoplasmic reticulum] + H2O [endoplasmic reticulum] + 6.7022e-07 prot_P38571 [extracellular] -> (10Z)-heptadecenoic acid [endoplasmic reticulum] + cholesterol [endoplasmic reticulum] + H+ [endoplasmic reticulum] | several | - | LIPA | -
(No1) | 9-heptadecenoyl-CoA [endoplasmic reticulum] + cholesterol [endoplasmic reticulum] + 2.69e-08 prot_P35610 [extracellular] -> cholesterol-ester-9-heptade [endoplasmic reticulum] + CoA [endoplasmic reticulum] | several | - | SOAT1 | -
(No1) | cholesterol-ester-9-heptade [endoplasmic reticulum] + H2O [endoplasmic reticulum] + 6.7022e-07 prot_P38571 [extracellular] -> 9-heptadecylenic acid [endoplasmic reticulum] + cholesterol [endoplasmic reticulum] + H+ [endoplasmic reticulum] | several | - | LIPA | -
(No1) | cholesterol [endoplasmic reticulum] + stearoyl-CoA [endoplasmic reticulum] + 2.69e-08 prot_P35610 [extracellular] -> cholesterol-ester-stea [endoplasmic reticulum] + CoA [endoplasmic reticulum] | several | - | SOAT1 | -
(No1) | cholesterol-ester-stea [endoplasmic reticulum] + H2O [endoplasmic reticulum] + 6.7022e-07 prot_P38571 [extracellular] -> cholesterol [endoplasmic reticulum] + H+ [endoplasmic reticulum] + stearate [endoplasmic reticulum] | several | - | LIPA | -
(No1) | (13Z)-octadecenoyl-CoA [endoplasmic reticulum] + cholesterol [endoplasmic reticulum] + 2.69e-08 prot_P35610 [extracellular] -> cholesterol-ester-13-octade [endoplasmic reticulum] + CoA [endoplasmic reticulum] | several | - | SOAT1 | -
(No1) | cholesterol-ester-13-octade [endoplasmic reticulum] + H2O [endoplasmic reticulum] + 6.7022e-07 prot_P38571 [extracellular] -> (13Z)-octadecenoic acid [endoplasmic reticulum] + cholesterol [endoplasmic reticulum] + H+ [endoplasmic reticulum] | several | - | LIPA | -
(No1) | cholesterol [endoplasmic reticulum] + cis-vaccenoyl-CoA [endoplasmic reticulum] + 2.69e-08 prot_P35610 [extracellular] -> cholesterol-ester-cis-vac [endoplasmic reticulum] + CoA [endoplasmic reticulum] | several | - | SOAT1 | -
(No1) | cholesterol-ester-cis-vac [endoplasmic reticulum] + H2O [endoplasmic reticulum] + 6.7022e-07 prot_P38571 [extracellular] -> cholesterol [endoplasmic reticulum] + cis-vaccenic acid [endoplasmic reticulum] + H+ [endoplasmic reticulum] | several | - | LIPA | -
(No1) | cholesterol [endoplasmic reticulum] + oleoyl-CoA [endoplasmic reticulum] + 2.69e-08 prot_P35610 [extracellular] -> cholesterol-ester-ol [endoplasmic reticulum] + CoA [endoplasmic reticulum] | several | - | SOAT1 | -
(No1) | cholesterol-ester-ol [endoplasmic reticulum] + H2O [endoplasmic reticulum] + 6.7022e-07 prot_P38571 [extracellular] -> cholesterol [endoplasmic reticulum] + H+ [endoplasmic reticulum] + oleate [endoplasmic reticulum] | several | - | LIPA | -
(No1) | (9E)-octadecenoyl-CoA [endoplasmic reticulum] + cholesterol [endoplasmic reticulum] + 2.69e-08 prot_P35610 [extracellular] -> cholesterol-ester-9-octa [endoplasmic reticulum] + CoA [endoplasmic reticulum] | several | - | SOAT1 | -
(No1) | cholesterol-ester-9-octa [endoplasmic reticulum] + H2O [endoplasmic reticulum] + 6.7022e-07 prot_P38571 [extracellular] -> cholesterol [endoplasmic reticulum] + elaidate [endoplasmic reticulum] + H+ [endoplasmic reticulum] | several | - | LIPA | -
(No1) | (7Z)-octadecenoyl-CoA [endoplasmic reticulum] + cholesterol [endoplasmic reticulum] + 2.69e-08 prot_P35610 [extracellular] -> cholesterol-ester-7-octade [endoplasmic reticulum] + CoA [endoplasmic reticulum] | several | - | SOAT1 | -
(No1) | (6Z,9Z)-octadecadienoyl-CoA [endoplasmic reticulum] + cholesterol [endoplasmic reticulum] + 2.69e-08 prot_P35610 [extracellular] -> cholesterol-ester-6,9-octa [endoplasmic reticulum] + CoA [endoplasmic reticulum] | several | - | SOAT1 | -
(No1) | cholesterol-ester-6,9-octa [endoplasmic reticulum] + H2O [endoplasmic reticulum] + 6.7022e-07 prot_P38571 [extracellular] -> (6Z,9Z)-octadecadienoic acid [endoplasmic reticulum] + cholesterol [endoplasmic reticulum] + H+ [endoplasmic reticulum] | several | - | LIPA | -
(No1) | cholesterol [endoplasmic reticulum] + nonadecanoyl-CoA [endoplasmic reticulum] + 2.69e-08 prot_P35610 [extracellular] -> cholesterol-ester-nanode [endoplasmic reticulum] + CoA [endoplasmic reticulum] | several | - | SOAT1 | -
(No1) | cholesterol-ester-nanode [endoplasmic reticulum] + H2O [endoplasmic reticulum] + 6.7022e-07 prot_P38571 [extracellular] -> cholesterol [endoplasmic reticulum] + H+ [endoplasmic reticulum] + nonadecylic acid [endoplasmic reticulum] | several | - | LIPA | -
(No1) | cholesterol [endoplasmic reticulum] + eicosanoyl-CoA [endoplasmic reticulum] + 2.69e-08 prot_P35610 [extracellular] -> cholesterol-ester-eico [endoplasmic reticulum] + CoA [endoplasmic reticulum] | several | - | SOAT1 | -
(No1) | cholesterol-ester-eico [endoplasmic reticulum] + H2O [endoplasmic reticulum] + 6.7022e-07 prot_P38571 [extracellular] -> cholesterol [endoplasmic reticulum] + eicosanoate [endoplasmic reticulum] + H+ [endoplasmic reticulum] | several | - | LIPA | -
(No1) | (13Z)-eicosenoyl-CoA [endoplasmic reticulum] + cholesterol [endoplasmic reticulum] + 2.69e-08 prot_P35610 [extracellular] -> cholesterol-ester-13-eicose [endoplasmic reticulum] + CoA [endoplasmic reticulum] | several | - | SOAT1 | -
(No1) | cholesterol-ester-13-eicose [endoplasmic reticulum] + H2O [endoplasmic reticulum] + 6.7022e-07 prot_P38571 [extracellular] -> (13Z)-eicosenoic acid [endoplasmic reticulum] + cholesterol [endoplasmic reticulum] + H+ [endoplasmic reticulum] | several | - | LIPA | -
(No1) | (11Z)-eicosenoyl-CoA [endoplasmic reticulum] + cholesterol [endoplasmic reticulum] + 2.69e-08 prot_P35610 [extracellular] -> cholesterol-ester-11-eico [endoplasmic reticulum] + CoA [endoplasmic reticulum] | several | - | SOAT1 | -
(No1) | cholesterol-ester-11-eico [endoplasmic reticulum] + H2O [endoplasmic reticulum] + 6.7022e-07 prot_P38571 [extracellular] -> cholesterol [endoplasmic reticulum] + cis-gondoic acid [endoplasmic reticulum] | several | - | LIPA | -
(No1) | 9-eicosenoyl-CoA [endoplasmic reticulum] + cholesterol [endoplasmic reticulum] + 2.69e-08 prot_P35610 [extracellular] -> cholesterol-ester-9-eicose [endoplasmic reticulum] + CoA [endoplasmic reticulum] | several | - | SOAT1 | -
(No1) | cholesterol-ester-9-eicose [endoplasmic reticulum] + H2O [endoplasmic reticulum] + 6.7022e-07 prot_P38571 [extracellular] -> 9-eicosenoic acid [endoplasmic reticulum] + cholesterol [endoplasmic reticulum] + H+ [endoplasmic reticulum] | several | - | LIPA | -
(No1) | (8Z,11Z)-eicosadienoyl-CoA [endoplasmic reticulum] + cholesterol [endoplasmic reticulum] + 2.69e-08 prot_P35610 [extracellular] -> cholesterol-ester-8,11-eico [endoplasmic reticulum] + CoA [endoplasmic reticulum] | several | - | SOAT1 | -
(No1) | cholesterol-ester-8,11-eico [endoplasmic reticulum] + H2O [endoplasmic reticulum] + 6.7022e-07 prot_P38571 [extracellular] -> 8,11-eicosadienoic acid [endoplasmic reticulum] + cholesterol [endoplasmic reticulum] + H+ [endoplasmic reticulum] | several | - | LIPA | -
(No1) | (5Z,8Z,11Z)-eicosatrienoyl-CoA [endoplasmic reticulum] + cholesterol [endoplasmic reticulum] + 2.69e-08 prot_P35610 [extracellular] -> cholesterol-ester-5,8,11-eico [endoplasmic reticulum] + CoA [endoplasmic reticulum] | several | - | SOAT1 | -
(No1) | cholesterol-ester-5,8,11-eico [endoplasmic reticulum] + H2O [endoplasmic reticulum] + 6.7022e-07 prot_P38571 [extracellular] -> cholesterol [endoplasmic reticulum] + mead acid [endoplasmic reticulum] | several | - | LIPA | -
(No1) | cholesterol [endoplasmic reticulum] + heneicosanoyl-CoA [endoplasmic reticulum] + 2.69e-08 prot_P35610 [extracellular] -> cholesterol-ester-heneico [endoplasmic reticulum] + CoA [endoplasmic reticulum] | several | - | SOAT1 | -
(No1) | cholesterol-ester-heneico [endoplasmic reticulum] + H2O [endoplasmic reticulum] + 6.7022e-07 prot_P38571 [extracellular] -> cholesterol [endoplasmic reticulum] + H+ [endoplasmic reticulum] + henicosanoic acid [endoplasmic reticulum] | several | - | LIPA | -
(No1) | cholesterol [endoplasmic reticulum] + docosanoyl-CoA [endoplasmic reticulum] + 2.69e-08 prot_P35610 [extracellular] -> cholesterol-ester-docosa [endoplasmic reticulum] + CoA [endoplasmic reticulum] | several | - | SOAT1 | -
(No1) | cholesterol-ester-docosa [endoplasmic reticulum] + H2O [endoplasmic reticulum] + 6.7022e-07 prot_P38571 [extracellular] -> behenic acid [endoplasmic reticulum] + cholesterol [endoplasmic reticulum] + H+ [endoplasmic reticulum] | several | - | LIPA | -
(No1) | (13Z)-docosenoyl-CoA [endoplasmic reticulum] + cholesterol [endoplasmic reticulum] + 2.69e-08 prot_P35610 [extracellular] -> cholesterol-ester-13-docose [endoplasmic reticulum] + CoA [endoplasmic reticulum] | several | - | SOAT1 | -
(No1) | cholesterol-ester-13-docose [endoplasmic reticulum] + H2O [endoplasmic reticulum] + 6.7022e-07 prot_P38571 [extracellular] -> cholesterol [endoplasmic reticulum] + cis-erucic acid [endoplasmic reticulum] + H+ [endoplasmic reticulum] | several | - | LIPA | -
(No1) | (11Z)-docosenoyl-CoA [endoplasmic reticulum] + cholesterol [endoplasmic reticulum] + 2.69e-08 prot_P35610 [extracellular] -> cholesterol-ester-11-docose [endoplasmic reticulum] + CoA [endoplasmic reticulum] | several | - | SOAT1 | -
(No1) | cholesterol-ester-11-docose [endoplasmic reticulum] + H2O [endoplasmic reticulum] + 6.7022e-07 prot_P38571 [extracellular] -> cholesterol [endoplasmic reticulum] + cis-cetoleic acid [endoplasmic reticulum] + H+ [endoplasmic reticulum] | several | - | LIPA | -
(No1) | cholesterol [endoplasmic reticulum] + tricosanoyl-CoA [endoplasmic reticulum] + 2.69e-08 prot_P35610 [extracellular] -> cholesterol-ester-trico [endoplasmic reticulum] + CoA [endoplasmic reticulum] | several | - | SOAT1 | -
(No1) | cholesterol-ester-trico [endoplasmic reticulum] + H2O [endoplasmic reticulum] + 6.7022e-07 prot_P38571 [extracellular] -> cholesterol [endoplasmic reticulum] + H+ [endoplasmic reticulum] + tricosanoic acid [endoplasmic reticulum] | several | - | LIPA | -
(No1) | cholesterol [endoplasmic reticulum] + tetracosanoyl-CoA [endoplasmic reticulum] + 2.69e-08 prot_P35610 [extracellular] -> cholesterol-ester-tetraco [endoplasmic reticulum] + CoA [endoplasmic reticulum] | several | - | SOAT1 | -
(No1) | cholesterol-ester-tetraco [endoplasmic reticulum] + H2O [endoplasmic reticulum] + 6.7022e-07 prot_P38571 [extracellular] -> cholesterol [endoplasmic reticulum] + H+ [endoplasmic reticulum] + lignocerate [endoplasmic reticulum] | several | - | LIPA | -
(No1) | (15Z)-tetracosenoyl-CoA [endoplasmic reticulum] + cholesterol [endoplasmic reticulum] + 2.69e-08 prot_P35610 [extracellular] -> cholesterol-ester-15-tetra [endoplasmic reticulum] + CoA [endoplasmic reticulum] | several | - | SOAT1 | -
(No1) | cholesterol-ester-15-tetra [endoplasmic reticulum] + H2O [endoplasmic reticulum] + 6.7022e-07 prot_P38571 [extracellular] -> cholesterol [endoplasmic reticulum] + H+ [endoplasmic reticulum] + nervonic acid [endoplasmic reticulum] | several | - | LIPA | -
(No1) | cholesterol [endoplasmic reticulum] + hexacosanoyl-CoA [endoplasmic reticulum] + 2.69e-08 prot_P35610 [extracellular] -> cholesterol-ester-hexacosa [endoplasmic reticulum] + CoA [endoplasmic reticulum] | several | - | SOAT1 | -
(No1) | cholesterol-ester-hexacosa [endoplasmic reticulum] + H2O [endoplasmic reticulum] + 6.7022e-07 prot_P38571 [extracellular] -> cerotic acid [endoplasmic reticulum] + cholesterol [endoplasmic reticulum] + H+ [endoplasmic reticulum] | several | - | LIPA | -
(No1) | cholesterol [endoplasmic reticulum] + hexacosenoyl-CoA [endoplasmic reticulum] + 2.69e-08 prot_P35610 [extracellular] -> cholesterol-ester-hexecose [endoplasmic reticulum] + CoA [endoplasmic reticulum] | several | - | SOAT1 | -
(No1) | cholesterol-ester-hexecose [endoplasmic reticulum] + H2O [endoplasmic reticulum] + 6.7022e-07 prot_P38571 [extracellular] -> cholesterol [endoplasmic reticulum] + H+ [endoplasmic reticulum] + ximenic acid [endoplasmic reticulum] | several | - | LIPA | -
(No1) | cholesterol [endoplasmic reticulum] + linolenoyl-CoA [endoplasmic reticulum] + 2.69e-08 prot_P35610 [extracellular] -> cholesterol-ester-linolen [endoplasmic reticulum] + CoA [endoplasmic reticulum] | several | - | SOAT1 | -
(No1) | cholesterol-ester-linolen [endoplasmic reticulum] + H2O [endoplasmic reticulum] + 6.7022e-07 prot_P38571 [extracellular] -> cholesterol [endoplasmic reticulum] + H+ [endoplasmic reticulum] + linolenate [endoplasmic reticulum] | several | - | LIPA | -
(No1) | (6Z,9Z,12Z,15Z)-octadecatetraenoyl-CoA [endoplasmic reticulum] + cholesterol [endoplasmic reticulum] + 2.69e-08 prot_P35610 [extracellular] -> cholesterol-ester-6,9,12,15-octa [endoplasmic reticulum] + CoA [endoplasmic reticulum] | several | - | SOAT1 | -
(No1) | cholesterol-ester-6,9,12,15-octa [endoplasmic reticulum] + H2O [endoplasmic reticulum] + 6.7022e-07 prot_P38571 [extracellular] -> cholesterol [endoplasmic reticulum] + H+ [endoplasmic reticulum] + stearidonic acid [endoplasmic reticulum] | several | - | LIPA | -
(No1) | (8Z,11Z,14Z,17Z)-eicosatetraenoyl-CoA [endoplasmic reticulum] + cholesterol [endoplasmic reticulum] + 2.69e-08 prot_P35610 [extracellular] -> cholesterol-ester-8,11,14,17-eico [endoplasmic reticulum] + CoA [endoplasmic reticulum] | several | - | SOAT1 | -
(No1) | cholesterol-ester-8,11,14,17-eico [endoplasmic reticulum] + H2O [endoplasmic reticulum] + 6.7022e-07 prot_P38571 [extracellular] -> cholesterol [endoplasmic reticulum] + H+ [endoplasmic reticulum] + omega-3-arachidonic acid [endoplasmic reticulum] | several | - | LIPA | -
(No1) | (5Z,8Z,11Z,14Z,17Z)-eicosapentaenoyl-CoA [endoplasmic reticulum] + cholesterol [endoplasmic reticulum] + 2.69e-08 prot_P35610 [extracellular] -> cholesterol-ester-5,8,11,14,17-eico [endoplasmic reticulum] + CoA [endoplasmic reticulum] | several | - | SOAT1 | -
(No1) | cholesterol-ester-5,8,11,14,17-eico [endoplasmic reticulum] + H2O [endoplasmic reticulum] + 6.7022e-07 prot_P38571 [extracellular] -> cholesterol [endoplasmic reticulum] + EPA [endoplasmic reticulum] + H+ [endoplasmic reticulum] | several | - | LIPA | -
(No1) | (7Z,10Z,13Z,16Z,19Z)-docosapentaenoyl-CoA [endoplasmic reticulum] + cholesterol [endoplasmic reticulum] + 2.69e-08 prot_P35610 [extracellular] -> cholesterol-ester-7,10,13,16,19-docosa [endoplasmic reticulum] + CoA [endoplasmic reticulum] | several | - | SOAT1 | -
(No1) | cholesterol-ester-7,10,13,16,19-docosa [endoplasmic reticulum] + H2O [endoplasmic reticulum] + 6.7022e-07 prot_P38571 [extracellular] -> cholesterol [endoplasmic reticulum] + DPA [endoplasmic reticulum] + H+ [endoplasmic reticulum] | several | - | LIPA | -
(No1) | (9Z,12Z,15Z,18Z,21Z)-tetracosapentaenoyl-CoA [endoplasmic reticulum] + cholesterol [endoplasmic reticulum] + 2.69e-08 prot_P35610 [extracellular] -> cholesterol-ester-9,12,15,18,21-tetra [endoplasmic reticulum] + CoA [endoplasmic reticulum] | several | - | SOAT1 | -
(No1) | cholesterol-ester-9,12,15,18,21-tetra [endoplasmic reticulum] + H2O [endoplasmic reticulum] + 6.7022e-07 prot_P38571 [extracellular] -> (9Z,12Z,15Z,18Z,21Z)-TPA [endoplasmic reticulum] + cholesterol [endoplasmic reticulum] + H+ [endoplasmic reticulum] | several | - | LIPA | -
(No1) | (6Z,9Z,12Z,15Z,18Z,21Z)-tetracosahexaenoyl-CoA [endoplasmic reticulum] + cholesterol [endoplasmic reticulum] + 2.69e-08 prot_P35610 [extracellular] -> cholesterol-ester-6,9,12,15,18,21-tetra [endoplasmic reticulum] + CoA [endoplasmic reticulum] | several | - | SOAT1 | -
(No1) | cholesterol-ester-6,9,12,15,18,21-tetra [endoplasmic reticulum] + H2O [endoplasmic reticulum] + 6.7022e-07 prot_P38571 [extracellular] -> (6Z,9Z,12Z,15Z,18Z,21Z)-THA [endoplasmic reticulum] + cholesterol [endoplasmic reticulum] + H+ [endoplasmic reticulum] | several | - | LIPA | -
(No1) | (4Z,7Z,10Z,13Z,16Z,19Z)-docosahexaenoyl-CoA [endoplasmic reticulum] + cholesterol [endoplasmic reticulum] + 2.69e-08 prot_P35610 [extracellular] -> cholesterol-ester-4,7,10,13,16,19-doco [endoplasmic reticulum] + CoA [endoplasmic reticulum] | several | - | SOAT1 | -
(No1) | cholesterol-ester-4,7,10,13,16,19-doco [endoplasmic reticulum] + H2O [endoplasmic reticulum] + 6.7022e-07 prot_P38571 [extracellular] -> cholesterol [endoplasmic reticulum] + DHA [endoplasmic reticulum] + H+ [endoplasmic reticulum] | several | - | LIPA | -
(No1) | (11Z,14Z,17Z)-eicosatrienoyl-CoA [endoplasmic reticulum] + cholesterol [endoplasmic reticulum] + 2.69e-08 prot_P35610 [extracellular] -> cholesterol-ester-11,14,17-eico [endoplasmic reticulum] + CoA [endoplasmic reticulum] | several | - | SOAT1 | -
(No1) | cholesterol-ester-11,14,17-eico [endoplasmic reticulum] + H2O [endoplasmic reticulum] + 6.7022e-07 prot_P38571 [extracellular] -> (11Z,14Z,17Z)-eicosatrienoic acid [endoplasmic reticulum] + cholesterol [endoplasmic reticulum] + H+ [endoplasmic reticulum] | several | - | LIPA | -
(No1) | 13,16,19-docosatrienoyl-CoA [endoplasmic reticulum] + cholesterol [endoplasmic reticulum] + 2.69e-08 prot_P35610 [extracellular] -> cholesterol-ester-13,16,19-doco [endoplasmic reticulum] + CoA [endoplasmic reticulum] | several | - | SOAT1 | -
(No1) | cholesterol-ester-13,16,19-doco [endoplasmic reticulum] + H2O [endoplasmic reticulum] + 6.7022e-07 prot_P38571 [extracellular] -> 13,16,19-docosatrienoic acid [endoplasmic reticulum] + cholesterol [endoplasmic reticulum] + H+ [endoplasmic reticulum] | several | - | LIPA | -
(No1) | 10,13,16,19-docosatetraenoyl-CoA [endoplasmic reticulum] + cholesterol [endoplasmic reticulum] + 2.69e-08 prot_P35610 [extracellular] -> cholesterol-ester-10,13,16,19-docosa [endoplasmic reticulum] + CoA [endoplasmic reticulum] | several | - | SOAT1 | -
(No1) | 12,15,18,21-tetracosatetraenoyl-CoA [endoplasmic reticulum] + cholesterol [endoplasmic reticulum] + 2.69e-08 prot_P35610 [extracellular] -> cholesterol-ester-12,15,18,21-tetracosa [endoplasmic reticulum] + CoA [endoplasmic reticulum] | several | - | SOAT1 | -
(No1) | cholesterol [endoplasmic reticulum] + linoleoyl-CoA [endoplasmic reticulum] + 2.69e-08 prot_P35610 [extracellular] -> cholesterol-ester-lin [endoplasmic reticulum] + CoA [endoplasmic reticulum] | several | - | SOAT1 | -
(No1) | cholesterol-ester-lin [endoplasmic reticulum] + H2O [endoplasmic reticulum] + 6.7022e-07 prot_P38571 [extracellular] -> cholesterol [endoplasmic reticulum] + H+ [endoplasmic reticulum] + linoleate [endoplasmic reticulum] | several | - | LIPA | -
(No1) | cholesterol [endoplasmic reticulum] + gamma-linolenoyl-CoA [endoplasmic reticulum] + 2.69e-08 prot_P35610 [extracellular] -> cholesterol-ester-gamma-lin [endoplasmic reticulum] + CoA [endoplasmic reticulum] | several | - | SOAT1 | -
(No1) | cholesterol-ester-gamma-lin [endoplasmic reticulum] + H2O [endoplasmic reticulum] + 6.7022e-07 prot_P38571 [extracellular] -> cholesterol [endoplasmic reticulum] + gamma-linolenate [endoplasmic reticulum] + H+ [endoplasmic reticulum] | several | - | LIPA | -
(No1) | cholesterol [endoplasmic reticulum] + dihomo-gamma-linolenoyl-CoA [endoplasmic reticulum] + 2.69e-08 prot_P35610 [extracellular] -> cholesterol-ester-dihomo-gamma [endoplasmic reticulum] + CoA [endoplasmic reticulum] | several | - | SOAT1 | -
(No1) | cholesterol-ester-dihomo-gamma [endoplasmic reticulum] + H2O [endoplasmic reticulum] + 6.7022e-07 prot_P38571 [extracellular] -> cholesterol [endoplasmic reticulum] + dihomo-gamma-linolenate [endoplasmic reticulum] + H+ [endoplasmic reticulum] | several | - | LIPA | -
(No1) | arachidonyl-CoA [endoplasmic reticulum] + cholesterol [endoplasmic reticulum] + 2.69e-08 prot_P35610 [extracellular] -> cholesterol-ester-arach [endoplasmic reticulum] + CoA [endoplasmic reticulum] | several | - | SOAT1 | -
(No1) | cholesterol-ester-arach [endoplasmic reticulum] + H2O [endoplasmic reticulum] + 6.7022e-07 prot_P38571 [extracellular] -> arachidonate [endoplasmic reticulum] + cholesterol [endoplasmic reticulum] + H+ [endoplasmic reticulum] | several | - | LIPA | -
(No1) | (7Z,10Z,13Z,16Z)-docosatetraenoyl-CoA [endoplasmic reticulum] + cholesterol [endoplasmic reticulum] + 2.69e-08 prot_P35610 [extracellular] -> cholesterol-ester-7,10,13,16-docosa [endoplasmic reticulum] + CoA [endoplasmic reticulum] | several | - | SOAT1 | -
(No1) | cholesterol-ester-7,10,13,16-docosa [endoplasmic reticulum] + H2O [endoplasmic reticulum] + 6.7022e-07 prot_P38571 [extracellular] -> adrenic acid [endoplasmic reticulum] + cholesterol [endoplasmic reticulum] + H+ [endoplasmic reticulum] | several | - | LIPA | -
(No1) | (9Z,12Z,15Z,18Z)-tetracosatetraenoyl-CoA [endoplasmic reticulum] + cholesterol [endoplasmic reticulum] + 2.69e-08 prot_P35610 [extracellular] -> cholesterol-ester-9,12,15,18-tetraco [endoplasmic reticulum] + CoA [endoplasmic reticulum] | several | - | SOAT1 | -
(No1) | cholesterol-ester-9,12,15,18-tetraco [endoplasmic reticulum] + H2O [endoplasmic reticulum] + 6.7022e-07 prot_P38571 [extracellular] -> (9Z,12Z,15Z,18Z)-TTA [endoplasmic reticulum] + cholesterol [endoplasmic reticulum] + H+ [endoplasmic reticulum] | several | - | LIPA | -
(No1) | (6Z,9Z,12Z,15Z,18Z)-tetracosapentaenoyl-CoA [endoplasmic reticulum] + cholesterol [endoplasmic reticulum] + 2.69e-08 prot_P35610 [extracellular] -> cholesterol-ester-6,9,12,15,18-tetraco [endoplasmic reticulum] + CoA [endoplasmic reticulum] | several | - | SOAT1 | -
(No1) | cholesterol-ester-6,9,12,15,18-tetraco [endoplasmic reticulum] + H2O [endoplasmic reticulum] + 6.7022e-07 prot_P38571 [extracellular] -> (6Z,9Z,12Z,15Z,18Z)-TPA [endoplasmic reticulum] + cholesterol [endoplasmic reticulum] + H+ [endoplasmic reticulum] | several | - | LIPA | -
(No1) | (4Z,7Z,10Z,13Z,16Z)-docosapentaenoyl-CoA [endoplasmic reticulum] + cholesterol [endoplasmic reticulum] + 2.69e-08 prot_P35610 [extracellular] -> cholesterol-ester-4,7,10,13,16-docosa [endoplasmic reticulum] + CoA [endoplasmic reticulum] | several | - | SOAT1 | -
(No1) | cholesterol-ester-4,7,10,13,16-docosa [endoplasmic reticulum] + H2O [endoplasmic reticulum] + 6.7022e-07 prot_P38571 [extracellular] -> (4Z,7Z,10Z,13Z,16Z)-DPA [endoplasmic reticulum] + cholesterol [endoplasmic reticulum] + H+ [endoplasmic reticulum] | several | - | LIPA | -
(No1) | (11Z,14Z)-eicosadienoyl-CoA [endoplasmic reticulum] + cholesterol [endoplasmic reticulum] + 2.69e-08 prot_P35610 [extracellular] -> cholesterol-ester-11,14-eicosa [endoplasmic reticulum] + CoA [endoplasmic reticulum] | several | - | SOAT1 | -
(No1) | cholesterol-ester-11,14-eicosa [endoplasmic reticulum] + H2O [endoplasmic reticulum] + 6.7022e-07 prot_P38571 [extracellular] -> (11Z,14Z)-eicosadienoic acid [endoplasmic reticulum] + cholesterol [endoplasmic reticulum] + H+ [endoplasmic reticulum] | several | - | LIPA | -
(No1) | (13Z,16Z)-docosadienoyl-CoA [endoplasmic reticulum] + cholesterol [endoplasmic reticulum] + 2.69e-08 prot_P35610 [extracellular] -> cholesterol-ester-13,16-docosa [endoplasmic reticulum] + CoA [endoplasmic reticulum] | several | - | SOAT1 | -
(No1) | cholesterol-ester-13,16-docosa [endoplasmic reticulum] + H2O [endoplasmic reticulum] + 6.7022e-07 prot_P38571 [extracellular] -> (13Z,16Z)-docosadienoic acid [endoplasmic reticulum] + cholesterol [endoplasmic reticulum] + H+ [endoplasmic reticulum] | several | - | LIPA | -
(No1) | 10,13,16-docosatrienoyl-CoA [endoplasmic reticulum] + cholesterol [endoplasmic reticulum] + 2.69e-08 prot_P35610 [extracellular] -> cholesterol-ester-10,13,16-docosa [endoplasmic reticulum] + CoA [endoplasmic reticulum] | several | - | SOAT1 | -

Genes: LIPA, SOAT1

Subsystem: Formation and hydrolysis of cholesterol esters